Pentose and glucuronate interconversions in Hafnia alvei ATCC 51873
Subsystem of AGORA2 Hafnia alvei ATCC 51873, a genome-scale metabolic model of Hafnia alvei ATCC 51873, version 2.01. It holds 23 reactions and 29 genes.
Reactions are grouped by the subsystem they have in other AGORA2 strains.

1. arabinose-5-phosphate isomerase, EC 5.3.1.13
   D-ribulose 5-phosphate(2-) ⇌ D-Arabinose 5-phosphate  (cytoplasm)
   Genes: g.23113.CDS.1777 or g.23113.CDS.394
   MetaNetX MNXR300

2. ATP:D-arabinose 5-phosphotransferase
   D-Arabinose + ATP ⇌ ADP + D-Arabinose 5-phosphate + H+  (cytoplasm)
   Genes: g.23113.CDS.2545 or g.23113.CDS.4243
   MetaNetX MNXR8073

3. L-arabinose isomerase, EC 5.3.1.4
   L-arabinose ⇌ L-Ribulose  (cytoplasm)
   Genes: g.23113.CDS.3514 or g.23113.CDS.863
   MetaNetX MNXR5440

4. D ribose aldose ketose isomerase
   D-ribose ⇌ D-ribulose  (cytoplasm)
   Genes: g.23113.CDS.2670
   MetaNetX MNXR71594

5. glucuronate isomerase (D-glucuronate), EC 5.3.1.12
   D-glucuronate ⇌ D-Fructuronate  (cytoplasm)
   Genes: g.23113.CDS.1507
   MetaNetX MNXR2849

6. Mannonate oxidoreductase, EC 1.1.1.57
   D-Mannonate + NAD+ ⇌ D-Fructuronate + H+ + NADH  (cytoplasm)
   Genes: g.23113.CDS.3046 or g.23113.CDS.1951
   MetaNetX MNXR3421

7. glucuronate isomerase (D-galacturonate), EC 5.3.1.12
   D-Galacturonate ⇌ D-Tagaturonate  (cytoplasm)
   Genes: g.23113.CDS.1507
   MetaNetX MNXR84894

8. tagaturonate reductase, EC 1.1.1.58
   D-Altronate + NAD+ ⇌ H+ + NADH + D-Tagaturonate  (cytoplasm)
   Genes: g.23113.CDS.1593
   MetaNetX MNXR4977

9. lacaldehyde reductase (R-propane-1,2-diol forming), EC 1.1.1.77
   H+ + (R)-lactaldehyde + NADH ⇌ (R)-propane-1,2-diol + NAD+  (cytoplasm)
   Genes: g.23113.CDS.2452
   MetaNetX MNXR30684

10. Lacaldehyde reductase (R-propane-1,2-diol forming), NADPH, EC 1.1.1.21
   H+ + (R)-lactaldehyde + NADPH ⇌ (R)-propane-1,2-diol + NADP+  (cytoplasm)
   Genes: g.23113.CDS.997
   MetaNetX MNXR15079

11. D-mannonate hydrolyase, EC 4.2.1.8
   D-Mannonate → 2-Dehydro-3-deoxy-D-gluconate + H2O  (cytoplasm)
   Genes: g.23113.CDS.3656
   MetaNetX MNXR3617

12. 2-dehydro-3-deoxygluconokinase, EC 2.7.1.178, 2.7.1.45
   2-Dehydro-3-deoxy-D-gluconate + ATP → 2-Dehydro-3-deoxy-D-gluconate 6-phosphate + ADP + H+  (cytoplasm)
   Genes: 1002364.3.peg.1253

13. ATP:D-ribulose-5-phosphate 1-phosphotransferase, EC 2.7.1.19
   ATP + D-ribulose 5-phosphate(2-) ⇌ ADP + H+ + D-Ribulose 1,5-bisphosphate  (cytoplasm)
   Genes: g.23113.CDS.1543
   MetaNetX MNXR8268

14. L-ribulose-5-phosphate 3-epimerase
   L-Ribulose 5-phosphate ⇌ L-Xylulose 5-phosphate  (cytoplasm)
   Genes: 1002364.3.1178_38.peg
   MetaNetX MNXR5347

15. L-ribulose-phosphate 4-epimerase, EC 5.1.3.4
   L-Ribulose 5-phosphate ⇌ D-xylulose 5-phosphate(2-)  (cytoplasm)
   Genes: g.23113.CDS.2658 or g.23113.CDS.4265 or g.23113.CDS.1166 or g.23113.CDS.2839
   MetaNetX MNXR4588

16. Rhamnulokinase, EC 2.7.1.5
   ATP + L-xylulose ⇌ ADP + H+ + L-Xylulose 1-phosphate  (cytoplasm)
   Genes: g.23113.CDS.3331 or g.23113.CDS.4013
   MetaNetX MNXR73818

17. UDPglucoseNAD+ oxidoreductase, EC 1.1.1.22
   H2O + 2 NAD+ + UDPglucose ⇌ 3 H+ + 2 NADH + UDP-D-glucuronate  (cytoplasm)
   Genes: g.23113.CDS.880 or g.23113.CDS.812
   MetaNetX MNXR70030

18. xylose isomerase, EC 5.3.1.5
   aldehydo-D-xylose ⇌ D-xylulose  (cytoplasm)
   Genes: g.23113.CDS.4293 or g.23113.CDS.3801
   MetaNetX MNXR93714

19. L-xylulokinase, EC 2.7.1.53
   ATP + L-xylulose → ADP + H+ + L-Xylulose 5-phosphate  (cytoplasm)
   Genes: g.23113.CDS.4013
   MetaNetX MNXR5721

20. 3-Dehydro-L-gulonate:NAD+ 2-oxidoreductase, EC 1.1.1.130
   3-dehydro-L-gulonate + NADP+ ⇌ (4R,5S)-4,5,6-trihydroxy-2,3-dioxohexanoate + H+ + NADPH  (cytoplasm)
   Genes: g.23113.CDS.4370 or g.23113.CDS.4370
   MetaNetX MNXR5409

21. 2,3 dioxo-L-gulonate reductase, EC 1.1.1.-
   (4R,5S)-4,5,6-trihydroxy-2,3-dioxohexanoate + H+ + NADH → 3-dehydro-L-gulonate + NAD+  (cytoplasm)
   Genes: g.23113.CDS.4370 or g.23113.CDS.4370
   MetaNetX MNXR1722

22. 3-keto-L-gulonate kinase, EC 2.7.1.53
   3-dehydro-L-gulonate + ATP → 3-keto-L-gulonate-6-phosphate + ADP + H+  (cytoplasm)
   Genes: g.23113.CDS.4013
   MetaNetX MNXR165

23. 3-keto-L-gulonate 6-phosphate decarboxylase, EC 4.1.1.85
   3-keto-L-gulonate-6-phosphate + H+ → CO2 + L-Xylulose 5-phosphate  (cytoplasm)
   Genes: g.23113.CDS.1086
   MetaNetX MNXR3177

Genes: g.23113.CDS.4370, g.23113.CDS.4013, g.23113.CDS.1777, g.23113.CDS.394, g.23113.CDS.2545, g.23113.CDS.4243, g.23113.CDS.3514, g.23113.CDS.863, 1002364.3.peg.1253, g.23113.CDS.2670, g.23113.CDS.1507, g.23113.CDS.1086, g.23113.CDS.2452, g.23113.CDS.997, g.23113.CDS.3046, g.23113.CDS.1951, g.23113.CDS.3656, g.23113.CDS.1543, 1002364.3.1178_38.peg, g.23113.CDS.2658, g.23113.CDS.4265, g.23113.CDS.1166, g.23113.CDS.2839, g.23113.CDS.3331, g.23113.CDS.1593, g.23113.CDS.880, g.23113.CDS.812, g.23113.CDS.4293, g.23113.CDS.3801